Pathway: Atrazine degradation - Streptomyces sp. RPA4-2
KEGG pathway srpz00791
Organism: Streptomyces sp. RPA4-2 (Prokaryotes > Bacteria > Actinomycetota > Streptomyces)
Genes are placed on KEGG's reference pathway by orthology. The organism may not use every step.
Class: Metabolism > Xenobiotics biodegradation and metabolism

Reactions:
Urea => CO2. Urea + H2O <=> CO2 + 2 Ammonia (R00131, EC 3.5.1.5). Catalysed by urease subunit alpha: HEP85_06955, HEP85_28180; urease subunit beta: HEP85_06960; urease subunit gamma: HEP85_06965; urease subunit gamma/beta: ureA (HEP85_28175).
Urea => Urea-1-carboxylate. ATP + Urea + HCO3- <=> ADP + Orthophosphate + Urea-1-carboxylate (R00774, EC 6.3.4.6). Catalysed by urea/guanidine carboxylase: HEP85_08940.
Urea => HCO3-. Urea + 2 H2O <=> HCO3- + 2 Ammonia (R13420, EC 3.5.1.5). Catalysed by urease subunit alpha: HEP85_06955, HEP85_28180; urease subunit beta: HEP85_06960; urease subunit gamma: HEP85_06965; urease subunit gamma/beta: ureA.
ATP + Guanidine + HCO3- <=> ADP + Orthophosphate + Carboxyguanidine (R13626, EC 6.3.4.26). Catalysed by urea/guanidine carboxylase: HEP85_08940.
